Cardiolipin Biosynthesis CL(8:0/i-17:0/i-18:0/21:0) (SMP0519634)

Organism: Mus musculus
Category: Metabolite Pathway / Metabolic

Reactions among these elements
1. Dihydroxyacetone phosphate + NADH => Glycerol 3-phosphate + NAD; catalyst: Glycerol-3-phosphate dehydrogenase [NAD(+)], cytoplasmic (Gpd1)
2. Octanoyl-CoA + Glycerol 3-phosphate => Coenzyme A + LysoPA(8:0/0:0); catalyst: Glycerol-3-phosphate acyltransferase (Gpam)
3. LysoPA(8:0/0:0) + Isoheptadecanoyl-CoA => Coenzyme A + PA(8:0/i-17:0); catalyst: 1-Acyl-sn-glycerol-3-phosphate acyltransferase epsilon

Proteins
Glycerol-3-phosphate dehydrogenase [NAD(+)], cytoplasmic (Gpd1, P13707); Glycerol-3-phosphate dehydrogenase [NAD(+)], cytoplasmic (Gpd1, Q5DTS5); 1-Acyl-sn-glycerol-3-phosphate acyltransferase epsilon (Agpat5, Q9D1E8); 1-acyl-sn-glycerol-3-phosphate acyltransferase epsilon (Agpat5, Q8CGN6); Phosphatidate cytidylyltransferase 2 (Cds2, Q99L43); Phosphatidate cytidylyltransferase 2 (Cds2, Q6NSU1); CDP-diacylglycerol--glycerol-3-phosphate 3-phosphatidyltransferase, mitochondrial (Pgs1, Q8BHF7); CDP-diacylglycerol--glycerol-3-phosphate 3-phosphatidyltransferase, mitochondrial (Pgs1, Q8R4R7); Phosphatidylglycerophosphatase and protein-tyrosine phosphatase 1 (Ptpmt1, Q66GT5); Phosphatidylglycerophosphatase and protein-tyrosine phosphatase 1 (Ptpmt1, Q9D622); Glycerol-3-phosphate acyltransferase; Cardiolipin synthase

Genes in the diagram
Gpam, Crls1

Metabolites
Coenzyme A; Cytidine monophosphate; Cytidine triphosphate; Dihydroxyacetone phosphate; Glycerol 3-phosphate; Hydrogen Ion; Isoheptadecanoyl-CoA; LysoPA(8:0/0:0); NAD; NADH; Octanoyl-CoA; PA(8:0/i-17:0); PG(16:0/16:0); Phosphate; Pyrophosphate; Water

Description
Cardiolipin (CL) is an important component of the inner mitochondrial membrane where it constitutes about 20% of the total lipid composition. It is essential for the optimal function of numerous enzymes that are involved in mitochondrial energy metabolism (Wikipedia). Cardiolipin biosynthesis occurs mainly in the mitochondria, but there also exists an alternative synthesis route for CDP-diacylglycerol that takes place in the endoplasmic reticulum. This second route may supplement this pathway. All membrane-localized enzymes are coloured dark green in the image. First, dihydroxyacetone phosphate (or glycerone phosphate) from glycolysis is used by the cytosolic enzyme glycerol-3-phosphate dehydrogenase [NAD(+)] to synthesize sn-glycerol 3-phosphate. Second, the mitochondrial outer membrane enzyme glycerol-3-phosphate acyltransferase esterifies an acyl-group to the sn-1 position of sn-glycerol 3-phosphate to form 1-acyl-sn-glycerol 3-phosphate (lysophosphatidic acid or LPA). Third, the enzyme 1-acyl-sn-glycerol-3-phosphate acyltransferase converts LPA into phosphatidic acid (PA or 1,2-diacyl-sn-glycerol 3-phosphate) by esterifying an acyl-group to the sn-2 position of the glycerol backbone. PA is then transferred to the inner mitochondrial membrane to continue cardiolipin synthesis. Fourth, magnesium-dependent phosphatidate cytidylyltransferase catalyzes the conversion of PA into CDP-diacylglycerol. Fifth, CDP-diacylglycerol--glycerol-3-phosphate 3-phosphatidyltransferase synthesizes phosphatidylglycerophosphate (PGP). Sixth, phosphatidylglycerophosphatase and protein-tyrosine phosphatase dephosphorylates PGP to form phosphatidylglycerol (PG). Last, cardiolipin synthase catalyzes the synthesis of cardiolipin by transferring a phosphatidyl group from a second CDP-diacylglycerol to PG. It requires a divalent metal cation cofactor.

References
PMID 3027100, PMID 3755721, PMID 3015943, PMID 1721057, PMID 16682971, PMID 16141072